FNEB7-bin-2_model_KBase_model (celawson87/reverseEcology): Pyrimidine metabolism
Organism: an organism or community that the file does not name
24 reactions and 24 genes.
The model file names no subsystems; reactions are grouped by the subsystem or pathway that their identifiers have in BiGG, VMH, KEGG or MetaCyc, so a group may be only a fragment of its pathway.

reaction | equation | compartment | EC | gene rule | PMID
ATP dCDP phosphotransferase | ATP + dCDP ⇌ ADP + dCTP | cytosol_0 | 2.7.4.6 | FNEB7-bin-2.genome.CDS.2188 | -
dCTP aminohydrolase | H2O + H+ + dCTP → NH3 + dUTP | cytosol_0 | 3.5.4.13 | FNEB7-bin-2.genome.CDS.1653 | -
ATP dUDP phosphotransferase | ATP + dUDP ⇌ ADP + dUTP | cytosol_0 | 2.7.4.6 | FNEB7-bin-2.genome.CDS.2188 | -
dUTP nucleotidohydrolase | H2O + dUTP → PPi + 2 H+ + dUMP | cytosol_0 | 3.6.1.19, 3.6.1.23 | ((FNEB7-bin-2.genome.CDS.2148)) or ((FNEB7-bin-2.genome.CDS.1865)) | -
ATP:deoxyuridine 5'-phosphotransferase | ATP + Deoxyuridine ⇌ ADP + H+ + dUMP | cytosol_0 | 2.7.1.21 | FNEB7-bin-2.genome.CDS.1868 | -
ATP dUMP phosphotransferase | ATP + H+ + dUMP ⇌ ADP + dUDP | cytosol_0 | 2.7.4.4, 2.7.4.9 | FNEB7-bin-2.genome.CDS.1851 | -
orotidine 5 phosphate carboxy lyase UMP forming | H+ + Orotidylic acid → CO2 + UMP | cytosol_0 | 4.1.1.23 | FNEB7-bin-2.genome.CDS.1850 | -
ATP UMP phosphotransferase | ATP + H+ + UMP ⇌ ADP + UDP | cytosol_0 | 2.7.4.14, 2.7.4.22, 2.7.4.4 | FNEB7-bin-2.genome.CDS.1851 | -
(S)-Dihydroorotate amidohydrolase | H2O + S-Dihydroorotate ⇌ H+ + N-Carbamoyl-L-aspartate | cytosol_0 | 3.5.2.3 | FNEB7-bin-2.genome.CDS.1844 | -
uracil hydro lyase adding D ribose 5 phosphatepseudouridine 5 phosphate forming | Uracil + ribose-5-phosphate → H2O + Pseudouridine 5'-phosphate | cytosol_0 | 3.2.-.-, 4.2.1.70 | ((FNEB7-bin-2.genome.CDS.1552) and (FNEB7-bin-2.genome.CDS.2301)) or ((FNEB7-bin-2.genome.CDS.1979) and (FNEB7-bin-2.genome.CDS.1626)) | -
UMP diphosphate phospho alpha D ribosyltransferase | Uracil + PRPP → PPi + H+ + UMP | cytosol_0 | 2.4.2.9 | (FNEB7-bin-2.genome.CDS.1842) and (FNEB7-bin-2.genome.CDS.1842 or FNEB7-bin-2.genome.CDS.1794) | -
hydrogen carbonate L glutamine amido ligase ADP forming carbamate phosphorylating | H2O + 2 ATP + L-Glutamine + H2CO3 → 2 ADP + Phosphate + L-Glutamate + 2 H+ + Carbamoylphosphate | cytosol_0 | 6.3.5.5 | (FNEB7-bin-2.genome.CDS.1846) and (FNEB7-bin-2.genome.CDS.1847) | -
Carbamoyl-phosphate:L-aspartate carbamoyltransferase | L-Aspartate + Carbamoylphosphate → Phosphate + H+ + N-Carbamoyl-L-aspartate | cytosol_0 | 2.1.3.2 | FNEB7-bin-2.genome.CDS.1843 | -
ATP:thymidine 5'-phosphotransferase | ATP + Thymidine ⇌ ADP + H+ + dTMP | cytosol_0 | 2.7.1.21 | FNEB7-bin-2.genome.CDS.1868 | -
ATP:dTMP phosphotransferase | ATP + H+ + dTMP ⇌ ADP + dTDP | cytosol_0 | 2.7.4.12, 2.7.4.13, 2.7.4.9 | FNEB7-bin-2.genome.CDS.1923 or FNEB7-bin-2.genome.CDS.1924 | -
ATP dTDP phosphotransferase | ATP + dTDP ⇌ ADP + TTP | cytosol_0 | 2.7.4.6 | FNEB7-bin-2.genome.CDS.2188 | -
Deoxycytidine aminohydrolase | H2O + H+ + Deoxycytidine → NH3 + Deoxyuridine | cytosol_0 | 3.5.4.14, 3.5.4.5 | FNEB7-bin-2.genome.CDS.2344 or FNEB7-bin-2.genome.CDS.2343 | -
Cytidine aminohydrolase | H2O + H+ + Cytidine → NH3 + Uridine | cytosol_0 | 3.5.4.5 | FNEB7-bin-2.genome.CDS.2343 or FNEB7-bin-2.genome.CDS.2344 | -
ATP CDP phosphotransferase | ATP + CDP ⇌ ADP + CTP | cytosol_0 | 2.7.4.6 | FNEB7-bin-2.genome.CDS.2188 | -
UTP:ammonia ligase(ADP-forming) | ATP + NH3 + UTP ⇌ ADP + Phosphate + CTP + 2 H+ | cytosol_0 | 6.3.4.2 | ((FNEB7-bin-2.genome.CDS.1985)) or ((FNEB7-bin-2.genome.CDS.2195)) | -
CTP aminohydrolase | H2O + CTP + H+ → NH3 + UTP | cytosol_0 | 3.5.4.13 | FNEB7-bin-2.genome.CDS.1653 | -
UTP L glutamine amido ligase ADP forming | H2O + ATP + L-Glutamine + UTP → ADP + Phosphate + L-Glutamate + CTP + 2 H+ | cytosol_0 | 6.3.4.2 | ((FNEB7-bin-2.genome.CDS.1985)) or ((FNEB7-bin-2.genome.CDS.2195)) | -
ATP UDP phosphotransferase | ATP + UDP ⇌ ADP + UTP | cytosol_0 | 2.7.4.6 | FNEB7-bin-2.genome.CDS.2188 | -
NADPH oxidized thioredoxin oxidoreductase | NADPH + H+ + trdox ⇌ NADP + trdrd | cytosol_0 | 1.6.4.5, 1.8.1.9 | FNEB7-bin-2.genome.CDS.1472 | -